A KEGG organism pathway
Organism: Bdellovibrio sp. ZAP7 (Prokaryotes > Bacteria > Bdellovibrionota > Bdellovibrio)
Projected from a reference pathway through KEGG orthologs, so not all of it need apply to this organism.

[Reactions]
L-Tryptophan => L-Formylkynurenine. L-Tryptophan + Oxygen <=> L-Formylkynurenine (R00678, EC 1.13.11.11). Catalysed by tryptophan 2,3-dioxygenase: DOM22_11485.
2-Aminomuconate semialdehyde => 2-Aminomuconate. 2-Aminomuconate semialdehyde + NAD+ + H2O <=> 2-Aminomuconate + H+ + NADH (R03889, EC 1.2.1.32). Catalysed by aminomuconate-semialdehyde/2-hydroxymuconate-6-semialdehyde dehydrogenase: DOM22_02555.
3-Hydroxyanthranilate => Cinnavalininate. 2 3-Hydroxyanthranilate + 4 Oxygen <=> Cinnavalininate + 2 Superoxide + 2 Hydrogen peroxide + 2 H+ (R02670, EC 1.11.1.21). Catalysed by catalase-peroxidase: katG (DOM22_18775).
Indole-3-acetaldehyde => Indole-3-acetate. Indole-3-acetaldehyde + NAD+ + H2O <=> Indole-3-acetate + NADH + H+ (R02678, EC 1.2.1.3). Catalysed by aldehyde dehydrogenase (NAD+): DOM22_12170.
2-Oxoadipate => Glutaryl-CoA. 2-Oxoadipate + CoA + NAD+ <=> Glutaryl-CoA + CO2 + NADH + H+ (R01933, EC 1.2.1.-). Catalysed by dihydrolipoyl dehydrogenase: lpdA (DOM22_06180), lpdA (DOM22_16440); 2-oxoglutarate dehydrogenase E2 component (dihydrolipoamide succinyltransferase): DOM22_06225.
Crotonoyl-CoA => (S)-3-Hydroxybutanoyl-CoA. (S)-3-Hydroxybutanoyl-CoA <=> Crotonoyl-CoA + H2O (R03026, EC 4.2.1.17). Catalysed by 3-hydroxyacyl-CoA dehydrogenase / enoyl-CoA hydratase / 3-hydroxybutyryl-CoA epimerase: DOM22_11345.
(S)-3-Hydroxybutanoyl-CoA => Acetoacetyl-CoA. (S)-3-Hydroxybutanoyl-CoA + NAD+ <=> Acetoacetyl-CoA + NADH + H+ (R01975, EC 1.1.1.35). Catalysed by 3-hydroxyacyl-CoA dehydrogenase / enoyl-CoA hydratase / 3-hydroxybutyryl-CoA epimerase: DOM22_11345.
Acetoacetyl-CoA => Acetyl-CoA. 2 Acetyl-CoA <=> CoA + Acetoacetyl-CoA (R00238, EC 2.3.1.9). Catalysed by acetyl-CoA C-acetyltransferase: DOM22_09945, DOM22_16450.
5-Hydroxyindoleacetaldehyde => 5-Hydroxyindoleacetate. 5-Hydroxyindoleacetaldehyde + NAD+ + H2O <=> 5-Hydroxyindoleacetate + H+ + NADH (R04903, EC 1.2.1.3). Catalysed by aldehyde dehydrogenase (NAD+): DOM22_12170.

Name of this pathway: Tryptophan metabolism - Bdellovibrio sp. ZAP7
KEGG pathway bdz00380
Class: Metabolism > Amino acid metabolism
